Pathway: Galactose metabolism - Acidovorax carolinensis P3
KEGG pathway acis00052
Organism: Acidovorax carolinensis P3 (Prokaryotes > Bacteria > Betaproteobacteria > Acidovorax)
Genes are placed on KEGG's reference pathway by orthology. The organism may not use every step.
Class: Metabolism > Carbohydrate metabolism

Reactions
  UDP-alpha-D-galactose <=> UDP-glucose. UDP-glucose <=> UDP-alpha-D-galactose (R00291, EC 5.1.3.2). Catalysed by UDP-glucose 4-epimerase: CBP35_03305.
  D-Tagatose 6-phosphate <=> D-Tagatose 1,6-bisphosphate. D-Tagatose 6-phosphate + ATP <=> D-Tagatose 1,6-bisphosphate + ADP (R03236, EC 2.7.1.11). Catalysed by 6-phosphofructokinase 2: CBP35_01655.
  D-Tagatose 6-phosphate <=> D-Tagatose 1,6-bisphosphate. CTP + D-Tagatose 6-phosphate <=> CDP + D-Tagatose 1,6-bisphosphate (R03237, EC 2.7.1.11). Catalysed by 6-phosphofructokinase 2: CBP35_01655.
  D-Tagatose 6-phosphate <=> D-Tagatose 1,6-bisphosphate. UTP + D-Tagatose 6-phosphate <=> UDP + D-Tagatose 1,6-bisphosphate (R03238, EC 2.7.1.11). Catalysed by 6-phosphofructokinase 2: CBP35_01655.
  D-Tagatose 6-phosphate <=> D-Tagatose 1,6-bisphosphate. ITP + D-Tagatose 6-phosphate <=> IDP + D-Tagatose 1,6-bisphosphate (R03239, EC 2.7.1.11). Catalysed by 6-phosphofructokinase 2: CBP35_01655.
  D-Glucose 1-phosphate <=> UDP-glucose. UTP + D-Glucose 1-phosphate <=> Diphosphate + UDP-glucose (R00289, EC 2.7.7.9). Catalysed by UTP--glucose-1-phosphate uridylyltransferase: CBP35_12880.
